One subsystem of azospira_genomic (mishakula-group/community_sampling), a genome-scale metabolic model of an organism or community that the file does not name: 7 reactions and 1 gene.
The model file names no subsystems; reactions are grouped by the subsystem or pathway that their identifiers have in BiGG, VMH, KEGG or MetaCyc, so a group may be only a fragment of its pathway.

- 2 H+0 [oryzae_c] + phosphatidylserine dioctadecanoyl0 [oryzae_c] + 0.01 oryzae_rxn09202_oryzae_c0_oryzae_c upper bound [fraction_reaction] → CO20 [oryzae_c] + phosphatidylethanolamine dioctadecanoyl0 [oryzae_c]. Phosphatidylserine decarboxylase (n-C18:0) (EC 4.1.1.65), encoded by oryzae_NC_016616_1_3793420_3792785.
- 2 H+0 [oryzae_c] + Diisoheptadecanoylphosphatidylserine0 [oryzae_c] + 0.01 oryzae_rxn10232_oryzae_c0_oryzae_c upper bound [fraction_reaction] ⇌ CO20 [oryzae_c] + Diisoheptadecanoylphosphatidylethanolamine0 [oryzae_c] + 0.01 oryzae_rxn10232_oryzae_c0_oryzae_c lower bound [fraction_reaction]. isoheptadecanoyl-phosphatidylserine decarboxylase (EC 4.1.1.65), encoded by oryzae_NC_016616_1_3793420_3792785.
- 2 H+0 [oryzae_c] + Dianteisoheptadecanoylphosphatidylserine0 [oryzae_c] + 0.01 oryzae_rxn10233_oryzae_c0_oryzae_c upper bound [fraction_reaction] ⇌ CO20 [oryzae_c] + Dianteisoheptadecanoylphosphatidylethanolamine0 [oryzae_c] + 0.01 oryzae_rxn10233_oryzae_c0_oryzae_c lower bound [fraction_reaction]. anteisoheptadecanoyl-phosphatidylserine decarboxylase (EC 4.1.1.65), encoded by oryzae_NC_016616_1_3793420_3792785.
- 2 H+0 [oryzae_c] + Diisotetradecanoylphosphatidylserine0 [oryzae_c] + 0.01 oryzae_rxn10234_oryzae_c0_oryzae_c upper bound [fraction_reaction] ⇌ CO20 [oryzae_c] + Diisotetradecanoylphosphatidylethanolamine0 [oryzae_c] + 0.01 oryzae_rxn10234_oryzae_c0_oryzae_c lower bound [fraction_reaction]. isotetradecanoyl-phosphatidylserine decarboxylase (EC 4.1.1.65), encoded by oryzae_NC_016616_1_3793420_3792785.
- 2 H+0 [oryzae_c] + Diisopentadecanoylphosphatidylserine0 [oryzae_c] + 0.01 oryzae_rxn10235_oryzae_c0_oryzae_c upper bound [fraction_reaction] ⇌ CO20 [oryzae_c] + Diisopentadecanoylphosphatidylethanolamine0 [oryzae_c] + 0.01 oryzae_rxn10235_oryzae_c0_oryzae_c lower bound [fraction_reaction]. isopentadecanoyl-phosphatidylserine decarboxylase (EC 4.1.1.65), encoded by oryzae_NC_016616_1_3793420_3792785.
- 2 H+0 [oryzae_c] + Dianteisopentadecanoylphosphatidylserine0 [oryzae_c] + 0.01 oryzae_rxn10236_oryzae_c0_oryzae_c upper bound [fraction_reaction] ⇌ CO20 [oryzae_c] + Dianteisopentadecanoylphosphatidylethanolamine0 [oryzae_c] + 0.01 oryzae_rxn10236_oryzae_c0_oryzae_c lower bound [fraction_reaction]. anteisopentadecanoyl-phosphatidylserine decarboxylase (EC 4.1.1.65), encoded by oryzae_NC_016616_1_3793420_3792785.
- 2 H+0 [oryzae_c] + Diisohexadecanoylphosphatidylserine0 [oryzae_c] + 0.01 oryzae_rxn10237_oryzae_c0_oryzae_c upper bound [fraction_reaction] ⇌ CO20 [oryzae_c] + Diisohexadecanoylphosphatidylethanolamine0 [oryzae_c] + 0.01 oryzae_rxn10237_oryzae_c0_oryzae_c lower bound [fraction_reaction]. isohexadecanoyl-phosphatidylserine decarboxylase (EC 4.1.1.65), encoded by oryzae_NC_016616_1_3793420_3792785.

Subsystem: phosphatidylethanolamine biosynthesis I